# Biosynthesis of amino acids - Glycocaulis abyssi
KEGG pathway gaby01230
Organism: Glycocaulis abyssi (Prokaryotes > Bacteria > Alphaproteobacteria > Glycocaulis)
The steps and any description are KEGG's general ones. This genome's genes are matched to them by orthology.
Only part of this genome's gene assignments is listed here.
Class: Pathway map

This map presents a modular architecture of the biosynthesis pathways of twenty amino acids, which may be viewed as consisting of the core part and its extensions. The core part is the KEGG module for conversion of three-carbon compounds from glyceraldehyde-3P to pyruvate, together with the pathways around serine and glycine. This KEGG module is the most conserved one in the KEGG MODULE database and is found in almost all the completely sequenced genomes. The extensions are the pathways containing the reaction modules RM001, RM033, RM032, and RM002 for biosynthesis of branched-chain amino acids (left) and basic amino acids (bottom), and the pathways for biosynthesis of histidine and aromatic amino acids (top right). It is interesting to note that the so-called essential amino acids that cannot be synthesized in human and other organisms generally appear in these extensions. Furthermore, the bottom extension of basic amino acids appears to be most divergent containing multiple pathways for lysine biosynthesis and multiple gene sets for arginine biosynthesis.

## Valine/isoleucine biosynthesis, pyruvate => valine / 2-oxobutanoate => isoleucine (module M00019, complete in this genome)
1) Pyruvate => (S)-2-Acetolactate. Reaction R00226.
2) (S)-2-Acetolactate <=> 3-Hydroxy-3-methyl-2-oxobutanoic acid (R05071, EC 1.1.1.86). Catalysed by ketol-acid reductoisomerase: ilvC (AB6B38_05450), ilvC (AB6B38_12550).
3) 3-Hydroxy-3-methyl-2-oxobutanoic acid => (R)-2,3-Dihydroxy-3-methylbutanoate. (R)-2,3-Dihydroxy-3-methylbutanoate + NADP+ <=> 3-Hydroxy-3-methyl-2-oxobutanoic acid + NADPH + H+ (R04440, EC 1.1.1.86). Catalysed by ketol-acid reductoisomerase: ilvC.
- Alternative to steps 2-3: (S)-2-Acetolactate => (R)-2,3-Dihydroxy-3-methylbutanoate. (R)-2,3-Dihydroxy-3-methylbutanoate + NADP+ <=> (S)-2-Acetolactate + NADPH + H+ (R04439, EC 1.1.1.86). Catalysed by ketol-acid reductoisomerase: ilvC.
4) (R)-2,3-Dihydroxy-3-methylbutanoate => 3-Methyl-2-oxobutanoic acid. (R)-2,3-Dihydroxy-3-methylbutanoate <=> 3-Methyl-2-oxobutanoic acid + H2O (R04441, EC 4.2.1.9). Catalysed by dihydroxy-acid dehydratase: ilvD (AB6B38_12520).
5) 3-Methyl-2-oxobutanoic acid <=> L-Valine. L-Valine + 2-Oxoglutarate <=> 3-Methyl-2-oxobutanoic acid + L-Glutamate (R01214, EC 2.6.1.42). Catalysed by branched-chain amino acid aminotransferase: AB6B38_01555, AB6B38_12570.
6) New starting compound: 2-Oxobutanoate => (S)-2-Aceto-2-hydroxybutanoate. Reaction R08648.
7) (S)-2-Aceto-2-hydroxybutanoate <=> (R)-3-Hydroxy-3-methyl-2-oxopentanoate (R05069, EC 1.1.1.86). Catalysed by ketol-acid reductoisomerase: ilvC.
8) (R)-3-Hydroxy-3-methyl-2-oxopentanoate => (R)-2,3-Dihydroxy-3-methylpentanoate. (R)-2,3-Dihydroxy-3-methylpentanoate + NADP+ <=> (R)-3-Hydroxy-3-methyl-2-oxopentanoate + NADPH + H+ (R05068, EC 1.1.1.86). Catalysed by ketol-acid reductoisomerase: ilvC.
9) (R)-2,3-Dihydroxy-3-methylpentanoate => (S)-3-Methyl-2-oxopentanoic acid. (R)-2,3-Dihydroxy-3-methylpentanoate <=> (S)-3-Methyl-2-oxopentanoic acid + H2O (R05070, EC 4.2.1.9). Catalysed by dihydroxy-acid dehydratase: ilvD.
10) (S)-3-Methyl-2-oxopentanoic acid <=> L-Isoleucine. L-Isoleucine + 2-Oxoglutarate <=> (S)-3-Methyl-2-oxopentanoic acid + L-Glutamate (R02199, EC 2.6.1.42). Catalysed by branched-chain amino acid aminotransferase: AB6B38_01555, AB6B38_12570.

## Histidine biosynthesis, PRPP => histidine (module M00026, complete in this genome)
1) 5-Phospho-alpha-D-ribose 1-diphosphate => 1-(5-Phospho-D-ribosyl)-ATP. 1-(5-Phospho-D-ribosyl)-ATP + Diphosphate <=> ATP + 5-Phospho-alpha-D-ribose 1-diphosphate (R01071, EC 2.4.2.17). Catalysed by ATP phosphoribosyltransferase: hisG (AB6B38_05585).
2) 1-(5-Phospho-D-ribosyl)-ATP => Phosphoribosyl-AMP. 1-(5-Phospho-D-ribosyl)-ATP + H2O <=> Phosphoribosyl-AMP + Diphosphate (R04035, EC 3.6.1.31). Catalysed by phosphoribosyl-AMP cyclohydrolase / phosphoribosyl-ATP pyrophosphohydrolase: hisIE (AB6B38_05555).
3) Phosphoribosyl-AMP => 5-(5-Phospho-D-ribosylaminoformimino)-1-(5-phosphoribosyl)-imidazole-4-carboxamide. Phosphoribosyl-AMP + H2O <=> 5-(5-Phospho-D-ribosylaminoformimino)-1-(5-phosphoribosyl)-imidazole-4-carboxamide (R04037, EC 3.5.4.19). Catalysed by phosphoribosyl-AMP cyclohydrolase / phosphoribosyl-ATP pyrophosphohydrolase: hisIE.
4) 5-(5-Phospho-D-ribosylaminoformimino)-1-(5-phosphoribosyl)-imidazole-4-carboxamide <=> N-(5'-Phospho-D-1'-ribulosylformimino)-5-amino-1-(5''-phospho-D-ribosyl)-4-imidazolecarboxamide (R04640, EC 5.3.1.16). Catalysed by phosphoribosylformimino-5-aminoimidazole carboxamide ribotide isomerase: hisA (AB6B38_05565).
5) N-(5'-Phospho-D-1'-ribulosylformimino)-5-amino-1-(5''-phospho-D-ribosyl)-4-imidazolecarboxamide => D-erythro-1-(Imidazol-4-yl)glycerol 3-phosphate. N-(5'-Phospho-D-1'-ribulosylformimino)-5-amino-1-(5''-phospho-D-ribosyl)-4-imidazolecarboxamide + L-Glutamine <=> D-erythro-1-(Imidazol-4-yl)glycerol 3-phosphate + 1-(5'-Phosphoribosyl)-5-amino-4-imidazolecarboxamide + L-Glutamate (R04558, EC 4.3.2.10). Catalysed by imidazole glycerol-phosphate synthase subunit HisF: hisF (AB6B38_05560); imidazole glycerol-phosphate synthase subunit HisH: hisH (AB6B38_05570).
6) D-erythro-1-(Imidazol-4-yl)glycerol 3-phosphate => 3-(Imidazol-4-yl)-2-oxopropyl phosphate. D-erythro-1-(Imidazol-4-yl)glycerol 3-phosphate <=> 3-(Imidazol-4-yl)-2-oxopropyl phosphate + H2O (R03457, EC 4.2.1.19). Catalysed by imidazoleglycerol-phosphate dehydratase / histidinol-phosphatase: hisB (AB6B38_05575).
7) 3-(Imidazol-4-yl)-2-oxopropyl phosphate => L-Histidinol phosphate. L-Histidinol phosphate + 2-Oxoglutarate <=> 3-(Imidazol-4-yl)-2-oxopropyl phosphate + L-Glutamate (R03243, EC 2.6.1.9). Catalysed by histidinol-phosphate aminotransferase: hisC (AB6B38_13205).
8) L-Histidinol phosphate => L-Histidinol. L-Histidinol phosphate + H2O <=> L-Histidinol + Orthophosphate (R03013, EC 3.1.3.15). Catalysed by imidazoleglycerol-phosphate dehydratase / histidinol-phosphatase: hisB.
9) L-Histidinol => L-Histidinal. L-Histidinol + NAD+ <=> L-Histidinal + NADH + H+ (R03012, EC 1.1.1.23). Catalysed by histidinol dehydrogenase: hisD (AB6B38_05580).
10) L-Histidinal => L-Histidine. L-Histidinal + H2O + NAD+ <=> L-Histidine + NADH + H+ (R01163, EC 1.1.1.23). Catalysed by histidinol dehydrogenase: hisD.

## Lysine biosynthesis, succinyl-DAP pathway, aspartate => lysine (module M00016, complete in this genome)
1) L-Aspartate => 4-Phospho-L-aspartate. Reaction R00480.
2) 4-Phospho-L-aspartate => L-Aspartate 4-semialdehyde. Reaction R02291.
3) L-Aspartate 4-semialdehyde => (2S,4S)-4-Hydroxy-2,3,4,5-tetrahydrodipicolinate. L-Aspartate 4-semialdehyde + Pyruvate <=> (2S,4S)-4-Hydroxy-2,3,4,5-tetrahydrodipicolinate + H2O (R10147, EC 4.3.3.7). Catalysed by 4-hydroxy-tetrahydrodipicolinate synthase: dapA (AB6B38_04625).
4) (2S,4S)-4-Hydroxy-2,3,4,5-tetrahydrodipicolinate => 2,3,4,5-Tetrahydrodipicolinate. 2,3,4,5-Tetrahydrodipicolinate + NAD+ + H2O <=> (2S,4S)-4-Hydroxy-2,3,4,5-tetrahydrodipicolinate + NADH + H+ (R04198, EC 1.17.1.8). Catalysed by 4-hydroxy-tetrahydrodipicolinate reductase: dapB (AB6B38_11675). Alternatively: 2,3,4,5-Tetrahydrodipicolinate + NADP+ + H2O <=> (2S,4S)-4-Hydroxy-2,3,4,5-tetrahydrodipicolinate + NADPH + H+ (R04199, EC 1.17.1.8). Catalysed by 4-hydroxy-tetrahydrodipicolinate reductase: dapB.
5) 2,3,4,5-Tetrahydrodipicolinate => N-Succinyl-2-L-amino-6-oxoheptanedioate. Succinyl-CoA + 2,3,4,5-Tetrahydrodipicolinate + H2O <=> CoA + N-Succinyl-2-L-amino-6-oxoheptanedioate (R04365, EC 2.3.1.117). Catalysed by 2,3,4,5-tetrahydropyridine-2,6-dicarboxylate N-succinyltransferase: dapD (AB6B38_08970).
6) N-Succinyl-2-L-amino-6-oxoheptanedioate => N-Succinyl-LL-2,6-diaminoheptanedioate. Reaction R04475.
7) N-Succinyl-LL-2,6-diaminoheptanedioate => LL-2,6-Diaminoheptanedioate. N-Succinyl-LL-2,6-diaminoheptanedioate + H2O <=> Succinate + LL-2,6-Diaminoheptanedioate (R02734, EC 3.5.1.18). Catalysed by succinyl-diaminopimelate desuccinylase: dapE (AB6B38_02075).
8) LL-2,6-Diaminoheptanedioate <=> meso-2,6-Diaminoheptanedioate (R02735, EC 5.1.1.7). Catalysed by diaminopimelate epimerase: dapF (AB6B38_11000).
9) meso-2,6-Diaminoheptanedioate => L-Lysine. Reaction R00451.

## Pentose phosphate pathway, non-oxidative phase, fructose-6P => ribose-5P (module M00007, complete in this genome)
1) D-Fructose 6-phosphate + D-Glyceraldehyde 3-phosphate <=> D-Erythrose 4-phosphate + D-Xylulose 5-phosphate (R01067, EC 2.2.1.1). Catalysed by transketolase: tkt (AB6B38_08310).
2) D-Erythrose 4-phosphate + D-Fructose 6-phosphate <=> Sedoheptulose 7-phosphate + D-Glyceraldehyde 3-phosphate. Sedoheptulose 7-phosphate + D-Glyceraldehyde 3-phosphate <=> D-Erythrose 4-phosphate + D-Fructose 6-phosphate (R08575, EC 2.2.1.2). Catalysed by transaldolase: fsa (AB6B38_08370).
3) Sedoheptulose 7-phosphate + D-Glyceraldehyde 3-phosphate <=> D-Ribose 5-phosphate + D-Xylulose 5-phosphate (R01641, EC 2.2.1.1). Catalysed by transketolase: tkt.
4) D-Xylulose 5-phosphate <=> D-Ribulose 5-phosphate. D-Ribulose 5-phosphate <=> D-Xylulose 5-phosphate (R01529, EC 5.1.3.1). Catalysed by ribulose-phosphate 3-epimerase: rpe (AB6B38_12660).
5) D-Ribulose 5-phosphate <=> D-Ribose 5-phosphate. D-Ribose 5-phosphate <=> D-Ribulose 5-phosphate (R01056, EC 5.3.1.6). Catalysed by ribose 5-phosphate isomerase A: rpiA (AB6B38_08960).

## Shikimate pathway, phosphoenolpyruvate + erythrose-4P => chorismate (module M00022, complete in this genome)
1) Phosphoenolpyruvate + D-Erythrose 4-phosphate => 2-Dehydro-3-deoxy-D-arabino-heptonate 7-phosphate. Reaction R01826.
2) 2-Dehydro-3-deoxy-D-arabino-heptonate 7-phosphate => 3-Dehydroquinate. 2-Dehydro-3-deoxy-D-arabino-heptonate 7-phosphate <=> 3-Dehydroquinate + Orthophosphate (R03083, EC 4.2.3.4). Catalysed by 3-dehydroquinate synthase: aroB (AB6B38_12985).
3) 3-Dehydroquinate => 3-Dehydroshikimate. Reaction R03084.
4) 3-Dehydroshikimate => Shikimate. Shikimate + NADP+ <=> 3-Dehydroshikimate + NADPH + H+ (R02413, EC 1.1.1.25). Catalysed by shikimate dehydrogenase: aroE (AB6B38_11300).
5) Shikimate => Shikimate 3-phosphate. Reaction R02412.
6) Shikimate 3-phosphate => 5-O-(1-Carboxyvinyl)-3-phosphoshikimate. Phosphoenolpyruvate + Shikimate 3-phosphate <=> Orthophosphate + 5-O-(1-Carboxyvinyl)-3-phosphoshikimate (R03460, EC 2.5.1.19). Catalysed by 3-phosphoshikimate 1-carboxyvinyltransferase: aroA (AB6B38_10485).
7) 5-O-(1-Carboxyvinyl)-3-phosphoshikimate => Chorismate. 5-O-(1-Carboxyvinyl)-3-phosphoshikimate <=> Chorismate + Orthophosphate (R01714, EC 4.2.3.5). Catalysed by chorismate synthase: aroC (AB6B38_07240).

## Tryptophan biosynthesis, chorismate => tryptophan (module M00023, complete in this genome)
1) Chorismate => Anthranilate. Chorismate + Ammonia <=> Anthranilate + Pyruvate + H2O (R00985, EC 4.1.3.27). Catalysed by anthranilate synthase component I: trpE (AB6B38_03660). Alternatively: Chorismate + L-Glutamine <=> Anthranilate + Pyruvate + L-Glutamate (R00986, EC 4.1.3.27). Catalysed by anthranilate synthase component I: trpE.
2) Anthranilate => N-(5-Phospho-D-ribosyl)anthranilate. Reaction R01073.
3) N-(5-Phospho-D-ribosyl)anthranilate => 1-(2-Carboxyphenylamino)-1-deoxy-D-ribulose 5-phosphate. Reaction R03509.
4) 1-(2-Carboxyphenylamino)-1-deoxy-D-ribulose 5-phosphate => Indoleglycerol phosphate. 1-(2-Carboxyphenylamino)-1-deoxy-D-ribulose 5-phosphate <=> Indoleglycerol phosphate + CO2 + H2O (R03508, EC 4.1.1.48). Catalysed by indole-3-glycerol phosphate synthase: trpC (AB6B38_03640).
5) Indoleglycerol phosphate => L-Tryptophan. L-Serine + Indoleglycerol phosphate <=> L-Tryptophan + D-Glyceraldehyde 3-phosphate + H2O (R02722, EC 4.2.1.20). Catalysed by tryptophan synthase alpha chain: trpA (AB6B38_10510).

## Citrate cycle, first carbon oxidation, oxaloacetate => 2-oxoglutarate (module M00010, complete in this genome)
1) Oxaloacetate + Acetyl-CoA => Citrate. Citrate + CoA <=> Acetyl-CoA + H2O + Oxaloacetate (R00351, EC 2.3.3.1). Catalysed by citrate synthase: gltA (AB6B38_03620).
2) Citrate => Isocitrate. Citrate <=> cis-Aconitate + H2O (R01325, EC 4.2.1.3). Catalysed by aconitate hydratase A / 2-methylisocitrate dehydratase: acnA (AB6B38_10635). Then: Isocitrate <=> cis-Aconitate + H2O (R01900, EC 4.2.1.3). Catalysed by aconitate hydratase A / 2-methylisocitrate dehydratase: acnA. Alternatively: Citrate <=> Isocitrate (R01324, EC 4.2.1.3). Catalysed by aconitate hydratase A / 2-methylisocitrate dehydratase: acnA.
3) Isocitrate => 2-Oxoglutarate. Isocitrate + NADP+ <=> Oxalosuccinate + NADPH + H+ (R01899, EC 1.1.1.42). Catalysed by isocitrate dehydrogenase: AB6B38_06655. Then: Oxalosuccinate <=> 2-Oxoglutarate + CO2 (R00268, EC 1.1.1.42). Catalysed by isocitrate dehydrogenase: AB6B38_06655. Alternatively: Isocitrate + NADP+ <=> 2-Oxoglutarate + CO2 + NADPH + H+ (R00267, EC 1.1.1.42). Catalysed by isocitrate dehydrogenase: AB6B38_06655.

## Proline biosynthesis, glutamate => proline (module M00015, complete in this genome)
1) L-Glutamate => L-Glutamyl 5-phosphate. ATP + L-Glutamate <=> ADP + L-Glutamyl 5-phosphate (R00239, EC 2.7.2.11). Catalysed by glutamate 5-kinase: proB (AB6B38_12610).
2) L-Glutamyl 5-phosphate => L-Glutamate 5-semialdehyde. Reaction R03313.
3) L-Glutamate 5-semialdehyde => (S)-1-Pyrroline-5-carboxylate. L-Glutamate 5-semialdehyde <=> (S)-1-Pyrroline-5-carboxylate + H2O (R03314). Non-enzymatic.
4) (S)-1-Pyrroline-5-carboxylate => L-Proline. L-Proline + NADP+ <=> (S)-1-Pyrroline-5-carboxylate + NADPH + H+ (R01251, EC 1.5.1.2). Catalysed by pyrroline-5-carboxylate reductase: proC (AB6B38_13490).

## Glycolysis, core module involving three-carbon compounds (module M00002, partly present)
1) Glycerone phosphate <=> D-Glyceraldehyde 3-phosphate. D-Glyceraldehyde 3-phosphate <=> Glycerone phosphate (R01015, EC 5.3.1.1). Catalysed by triosephosphate isomerase (TIM): tpiA (AB6B38_03670).
2) D-Glyceraldehyde 3-phosphate <=> 3-Phospho-D-glyceroyl phosphate. D-Glyceraldehyde 3-phosphate + Orthophosphate + NAD+ <=> 3-Phospho-D-glyceroyl phosphate + NADH + H+ (R01061, EC 1.2.1.12). Catalysed by glyceraldehyde 3-phosphate dehydrogenase (phosphorylating): gap (AB6B38_09960).
3) 3-Phospho-D-glyceroyl phosphate <=> 3-Phospho-D-glycerate. ATP + 3-Phospho-D-glycerate <=> ADP + 3-Phospho-D-glyceroyl phosphate (R01512, EC 2.7.2.3). Catalysed by phosphoglycerate kinase: pgk (AB6B38_09955).
4) 3-Phospho-D-glycerate <=> 2-Phospho-D-glycerate. 2-Phospho-D-glycerate <=> 3-Phospho-D-glycerate (R01518, EC 5.4.2.11). Catalysed by 2,3-bisphosphoglycerate-dependent phosphoglycerate mutase: gpmA (AB6B38_13820).
5) 2-Phospho-D-glycerate <=> Phosphoenolpyruvate. 2-Phospho-D-glycerate <=> Phosphoenolpyruvate + H2O (R00658, EC 4.2.1.11). Catalysed by enolase 1/2/3: eno (AB6B38_03700).
6) Phosphoenolpyruvate => Pyruvate. Reaction R00200.

## Isoleucine biosynthesis, pyruvate => 2-oxobutanoate (module M00535, partly present)
1) Pyruvate => (R)-2-Methylmalate. Reaction R07399.
2) (R)-2-Methylmalate => 2-Methylmaleate. (R)-2-Methylmalate <=> 2-Methylmaleate + H2O (R03896, EC 4.2.1.35). Catalysed by 3-isopropylmalate/(R)-2-methylmalate dehydratase large subunit: leuC (AB6B38_12575); 3-isopropylmalate/(R)-2-methylmalate dehydratase small subunit: leuD (AB6B38_12580).
3) 2-Methylmaleate => D-erythro-3-Methylmalate. 2-Methylmaleate + H2O <=> D-erythro-3-Methylmalate (R03898, EC 4.2.1.35). Catalysed by 3-isopropylmalate/(R)-2-methylmalate dehydratase large subunit: leuC; 3-isopropylmalate/(R)-2-methylmalate dehydratase small subunit: leuD.
4) D-erythro-3-Methylmalate => 2-Oxobutanoate. 2-Oxobutanoate + CO2 + NADH + H+ <=> D-erythro-3-Methylmalate + NAD+ (R00994, EC 1.1.1.85). Catalysed by 3-isopropylmalate dehydrogenase: leuB (AB6B38_02670).

## Serine biosynthesis, glycerate-3P => serine (module M00020, partly present)
1) 3-Phospho-D-glycerate <=> 3-Phosphonooxypyruvate. 3-Phospho-D-glycerate + NAD+ <=> 3-Phosphonooxypyruvate + NADH + H+ (R01513, EC 1.1.1.95). Catalysed by D-3-phosphoglycerate dehydrogenase / 2-oxoglutarate reductase: serA (AB6B38_08420).
2) 3-Phosphonooxypyruvate <=> O-Phospho-L-serine. O-Phospho-L-serine + 2-Oxoglutarate <=> 3-Phosphonooxypyruvate + L-Glutamate (R04173, EC 2.6.1.52). Catalysed by phosphoserine aminotransferase: AB6B38_13710.
3) O-Phospho-L-serine => L-Serine. Reaction R00582.

## Further reactions
- L-Cystathionine => L-Homocysteine. L-Cystathionine + H2O <=> L-Homocysteine + Ammonia + Pyruvate (R01286, EC 4.4.1.13). Catalysed by cysteine-S-conjugate beta-lyase: metC (AB6B38_04365).
- L-Homocysteine => L-Methionine. 5-Methyltetrahydrofolate + L-Homocysteine <=> Tetrahydrofolate + L-Methionine (R00946, EC 2.1.1.13). Catalysed by 5-methyltetrahydrofolate--homocysteine methyltransferase: metH (AB6B38_13905).
- N-Acetyl-L-glutamate 5-phosphate => N-Acetyl-L-glutamate 5-semialdehyde. N-Acetyl-L-glutamate 5-semialdehyde + Orthophosphate + NADP+ <=> N-Acetyl-L-glutamate 5-phosphate + NADPH + H+ (R03443, EC 1.2.1.38). Catalysed by N-acetyl-gamma-glutamyl-phosphate reductase: argC (AB6B38_08870).
- N-Acetyl-L-citrulline => L-Citrulline. N-Acetyl-L-citrulline + H2O <=> Acetate + L-Citrulline (R09107, EC 3.5.1.16). Catalysed by acetylornithine deacetylase: argE (AB6B38_09980).
- N-(L-Arginino)succinate => L-Arginine + Fumarate. N-(L-Arginino)succinate <=> Fumarate + L-Arginine (R01086, EC 4.3.2.1). Catalysed by argininosuccinate lyase: argH (AB6B38_13250).
- L-Methionine => S-Adenosyl-L-methionine. Orthophosphate + Diphosphate + S-Adenosyl-L-methionine <=> ATP + L-Methionine + H2O (R00177, EC 2.5.1.6). Catalysed by S-adenosylmethionine synthetase: metK (AB6B38_11845).
- N-Acetylornithine => L-Ornithine. N-Acetylornithine + H2O <=> Acetate + L-Ornithine (R00669, EC 3.5.1.16). Catalysed by acetylornithine deacetylase: argE.
- O-Phospho-L-homoserine => L-Threonine. O-Phospho-L-homoserine + H2O <=> L-Threonine + Orthophosphate (R01466, EC 4.2.3.1). Catalysed by threonine synthase: thrC (AB6B38_12525).
- D-Fructose 1,6-bisphosphate <=> D-Glyceraldehyde 3-phosphate. D-Fructose 1,6-bisphosphate <=> Glycerone phosphate + D-Glyceraldehyde 3-phosphate (R01068, EC 4.1.2.13). Catalysed by fructose-bisphosphate aldolase, class I: AB6B38_09950.
- Phenylpyruvate => L-Phenylalanine. L-Phenylalanine + 2-Oxoglutarate <=> Phenylpyruvate + L-Glutamate (R00694, EC 2.6.1.9). Catalysed by histidinol-phosphate aminotransferase: hisC.
- 3-(4-Hydroxyphenyl)pyruvate => L-Tyrosine. L-Tyrosine + 2-Oxoglutarate <=> 3-(4-Hydroxyphenyl)pyruvate + L-Glutamate (R00734, EC 2.6.1.9). Catalysed by histidinol-phosphate aminotransferase: hisC.
- L-Serine => O-Acetyl-L-serine. L-Serine + Acetyl-CoA <=> O-Acetyl-L-serine + CoA (R00586, EC 2.3.1.30). Catalysed by serine O-acetyltransferase: cysE (AB6B38_02000).
- 3-Methyl-2-oxobutanoic acid => alpha-Isopropylmalate. alpha-Isopropylmalate + CoA <=> Acetyl-CoA + 3-Methyl-2-oxobutanoic acid + H2O (R01213, EC 2.3.3.13). Catalysed by 2-isopropylmalate synthase: AB6B38_12565.
- alpha-Isopropylmalate => (2R,3S)-3-Isopropylmalate. (2R,3S)-3-Isopropylmalate <=> alpha-Isopropylmalate (R10170, EC 4.2.1.33). Catalysed by 3-isopropylmalate/(R)-2-methylmalate dehydratase large subunit: leuC; 3-isopropylmalate/(R)-2-methylmalate dehydratase small subunit: leuD.
- (2R,3S)-3-Isopropylmalate => 4-Methyl-2-oxopentanoate. (2R,3S)-3-Isopropylmalate + NAD+ <=> 4-Methyl-2-oxopentanoate + CO2 + NADH + H+ (R10052, EC 1.1.1.85). Catalysed by 3-isopropylmalate dehydrogenase: leuB.
- L-Aspartate => L-Asparagine. ATP + L-Aspartate + L-Glutamine + H2O <=> AMP + Diphosphate + L-Asparagine + L-Glutamate (R00578, EC 6.3.5.4). Catalysed by asparagine synthase (glutamine-hydrolysing): AB6B38_12475.
- L-Glutamate => L-Glutamine. ATP + L-Glutamate + Ammonia <=> ADP + Orthophosphate + L-Glutamine (R00253, EC 6.3.1.2). Catalysed by glutamine synthetase: glnA (AB6B38_04675).
- L-Glutamine => L-Glutamate. 2 L-Glutamate + NADP+ <=> L-Glutamine + 2-Oxoglutarate + NADPH + H+ (R00114, EC 1.4.1.13). Catalysed by glutamate synthase (NADPH) large chain: gltB (AB6B38_10170).
- Glycine <=> L-Serine. 5,10-Methylenetetrahydrofolate + Glycine + H2O <=> Tetrahydrofolate + L-Serine (R00945, EC 2.1.2.1). Catalysed by glycine hydroxymethyltransferase: glyA (AB6B38_04450).
- (S)-1-Pyrroline-5-carboxylate => L-Proline. L-Proline + NAD+ <=> (S)-1-Pyrroline-5-carboxylate + NADH + H+ (R01248, EC 1.5.1.2). Catalysed by pyrroline-5-carboxylate reductase: proC.
- L-Phenylalanine => L-Tyrosine. Tetrahydrobiopterin + L-Phenylalanine + Oxygen <=> Dihydrobiopterin + L-Tyrosine + H2O (R01795, EC 1.14.16.1). Catalysed by phenylalanine-4-hydroxylase: phhA (AB6B38_06130).
- L-Histidinol => L-Histidine. L-Histidinol + 2 NAD+ + H2O <=> L-Histidine + 2 NADH + 2 H+ (R01158, EC 1.1.1.23). Catalysed by histidinol dehydrogenase: hisD.
- L-Leucine <=> 4-Methyl-2-oxopentanoate. L-Leucine + 2-Oxoglutarate <=> 4-Methyl-2-oxopentanoate + L-Glutamate (R01090, EC 2.6.1.42). Catalysed by branched-chain amino acid aminotransferase: AB6B38_01555, AB6B38_12570.

## Modules complete in this genome
- Valine/isoleucine biosynthesis, pyruvate => valine / 2-oxobutanoate => isoleucine (M00019)
- Cysteine biosynthesis, serine => cysteine (M00021)
- Shikimate pathway, phosphoenolpyruvate + erythrose-4P => chorismate (M00022)
- Tryptophan biosynthesis, chorismate => tryptophan (M00023)
- Histidine biosynthesis, PRPP => histidine (M00026)
- Ornithine biosynthesis, glutamate => ornithine (M00028)
- Citrate cycle, first carbon oxidation, oxaloacetate => 2-oxoglutarate (M00010)
- Pentose phosphate pathway, non-oxidative phase, fructose-6P => ribose-5P (M00007)
- Proline biosynthesis, glutamate => proline (M00015)
- Lysine biosynthesis, succinyl-DAP pathway, aspartate => lysine (M00016)
- Isoleucine biosynthesis, threonine => 2-oxobutanoate => isoleucine (M00570)
- Leucine biosynthesis, 2-oxoisovalerate => 2-oxoisocaproate (M00432)
- Arginine biosynthesis, glutamate => acetylcitrulline => arginine (M00845)
